One subsystem of AGORA2 Porphyromonas gingivalis ATCC 33277, a genome-scale metabolic model of Porphyromonas gingivalis ATCC 33277, version 2.01: 14 reactions and 14 genes.
Reactions are grouped by the subsystem they have in other AGORA2 strains.

1. 3-deoxy-D-arabino-heptulosonate 7-phosphate synthetase, EC 4.1.2.15
   D-Erythrose 4-phosphate + Water + Phosphoenolpyruvate -> 2-Dehydro-3-deoxy-D-arabino-heptonate 7-phosphate + hydrogenphosphate  (cytoplasm)
   Genes: unknown genes and CF001_RS15430
   MetaNetX MNXR1486

2. 3-dehydroquinate synthase, EC 4.2.3.4
   2-Dehydro-3-deoxy-D-arabino-heptonate 7-phosphate -> 3-Dehydroquinate + hydrogenphosphate  (cytoplasm)
   Genes: aroB [WP_039417117.1] or CF001_RS17220
   MetaNetX MNXR1594

3. 3-dehydroquinate dehydratase, irreversible, EC 4.2.1.10
   3-Dehydroquinate -> 3-Dehydroshikimate + Water  (cytoplasm)
   Genes: CF001_RS11975 or PGN_RS01835 [WP_012457469.1]
   MetaNetX MNXR55233

4. shikimate dehydrogenase, EC 1.1.1.25
   3-Dehydroshikimate + proton + Nicotinamide adenine dinucleotide phosphate - reduced <-> Nicotinamide adenine dinucleotide phosphate + Shikimate  (cytoplasm)
   Genes: CF001_RS15035 or PGN_RS04670 [WP_012457926.1]
   MetaNetX MNXR55917

5. shikimate kinase, EC 2.7.1.71
   ATP + Shikimate -> ADP + proton + Shikimate 5-phosphate  (cytoplasm)
   Genes: 431947.7.516_1.peg
   MetaNetX MNXR4842

6. 3-phosphoshikimate 1-carboxyvinyltransferase, EC 2.5.1.19
   Phosphoenolpyruvate + Shikimate 5-phosphate <-> 5-O-(1-Carboxyvinyl)-3-phosphoshikimate + hydrogenphosphate  (cytoplasm)
   Genes: CF001_RS19700
   MetaNetX MNXR4464

7. chorismate synthase, EC 4.2.3.5
   5-O-(1-Carboxyvinyl)-3-phosphoshikimate -> chorismate + hydrogenphosphate  (cytoplasm)
   Genes: 431947.7.1091.peg
   MetaNetX MNXR1160

8. chorismate mutase, EC 5.4.99.5
   chorismate -> Prephenate  (cytoplasm)
   Genes: 431947.7.1043.peg
   MetaNetX MNXR1159

9. 2-hydroxy-6-ketonona-2,4-dienedioic acid hydrolase, EC 3.7.1.-
   Water + 2-Hydroxy-6-oxonona-2,4-diene-1,9-dioate -> proton + 2-Oxopent-4-enoate + Succinate  (cytoplasm)
   Genes: CF001_RS11615
   MetaNetX MNXR71753

10. 2-hydroxy-6-ketononotrienedioate hydrolase, EC 3.7.1.14
   Water + 2-hydroxy-6-ketononatrienedioate -> Fumarate + proton + 2-Oxopent-4-enoate  (cytoplasm)
   Genes: CF001_RS11615
   MetaNetX MNXR79300

11. phenylacetate-CoA ligase, EC 6.2.1.30
   ATP + Coenzyme A + phenylacetate <-> AMP + phenylacetyl-CoA(4-) + Diphosphate  (cytoplasm)

12. indolepyruvate ferredoxin oxidoreductase (phenylpyvurate), EC 1.2.7.8
   Coenzyme A + Oxidized ferredoxin + proton + keto-phenylpyruvate <-> Carbon dioxide + Reduced ferredoxin + phenylacetyl-CoA(4-)  (cytoplasm)

13. Phenylalanine Transaminase, EC 2.6.1.1, 2.6.1.42, 2.6.1.5, 2.6.1.57, 2.6.1.58, 2.6.1.9
   2-Oxoglutarate + L-phenylalanine <-> L-glutamate + keto-phenylpyruvate  (cytoplasm)
   Rhea 25155; KEGG R00694; MetaNetX MNXR102631

14. L-Phenylalanine ammonia-lyase
   L-phenylalanine <-> trans-Cinnamate + Ammonium  (cytoplasm)
   Genes: hutH [WP_012458426.1] or CF001_RS18535

Genes: 431947.7.1043.peg, 431947.7.1091.peg, CF001_RS15430, aroB, CF001_RS17220, CF001_RS11975, PGN_RS01835, CF001_RS11615, CF001_RS19700, hutH, CF001_RS18535, CF001_RS15035, PGN_RS04670, 431947.7.516_1.peg

Subsystem: Phenylalanine metabolism